Model Exported from COBRA Toolbox (emilpaulitz/PCM), a genome-scale metabolic model of an organism or community that the file does not name: subsystems with one or two reactions (part 1 of 2)

MetaCyc:L-glutamate biosynthesis V
- alpha-Ketoglutarate, 2-Oxoglutarate + Glutamine + 2 H+, proton + 2 Reduced ferredoxin => 2 Glutamate + 2 Oxidized ferredoxin in the chloroplast. L-glutamate:ferredoxin oxidoreductase (transaminating) (EC 1.4.7.1), encoded by ATAre_6_2G39970 or ATAre_6_5G13010 or ATAre_6_5G51700.

MetaCyc:ammonia assimilation cycle II
- alpha-Ketoglutarate, 2-Oxoglutarate + Glutamine + 2 H+, proton + 2 Reduced ferredoxin => 2 Glutamate + 2 Oxidized ferredoxin in the chloroplast. L-glutamate:ferredoxin oxidoreductase (transaminating) (EC 1.4.7.1), encoded by ATAre_6_2G39970 or ATAre_6_5G13010 or ATAre_6_5G51700.
- Adenosine 5-triphosphate + Ammonia + Glutamate => Adenosine 5-diphosphate + Orthophosphate + Glutamine + H+, proton in the chloroplast. Gln synthetase (EC 6.3.1.2), encoded by ATAre_6_5G35690.

MetaCyc:glutamate-glutamine shuttle
- alpha-Ketoglutarate, 2-Oxoglutarate + Glutamine + 2 H+, proton + 2 Reduced ferredoxin => 2 Glutamate + 2 Oxidized ferredoxin in the chloroplast. L-glutamate:ferredoxin oxidoreductase (transaminating) (EC 1.4.7.1), encoded by ATAre_6_2G39970 or ATAre_6_5G13010 or ATAre_6_5G51700.
- Adenosine 5-triphosphate + Ammonia + Glutamate => Adenosine 5-diphosphate + Orthophosphate + Glutamine + H+, proton in the chloroplast. Gln synthetase (EC 6.3.1.2), encoded by ATAre_6_5G35690.

MetaCyc:L-glutamate biosynthesis IV
- NADH + alpha-Ketoglutarate, 2-Oxoglutarate + Glutamine + H+, proton => NAD+ + 2 Glutamate in the chloroplast. L-glutamate:NAD+ oxidoreductase (transaminating) (EC 1.4.1.14), encoded by ATAre_6_5G51700.

MetaCyc:ammonia assimilation cycle I
- NADH + alpha-Ketoglutarate, 2-Oxoglutarate + Glutamine + H+, proton => NAD+ + 2 Glutamate in the chloroplast. L-glutamate:NAD+ oxidoreductase (transaminating) (EC 1.4.1.14), encoded by ATAre_6_5G51700.
- Adenosine 5-triphosphate + Ammonia + Glutamate => Adenosine 5-diphosphate + Orthophosphate + Glutamine + H+, proton in the chloroplast. Gln synthetase (EC 6.3.1.2), encoded by ATAre_6_5G35690.

MetaCyc:glutathione-peroxide redox reactions
- NADPH + H+, proton + Glutathione disulfide => NADP+ + 2 Glutathione in the chloroplast. glutathione:NADP+ oxidoreductase (EC 1.8.1.7), encoded by ATAre_6_3G49800.
- Hydrogen peroxide + 2 Glutathione => 2 H2O, water + Glutathione disulfide in the chloroplast. glutathione:hydrogen-peroxide oxidoreductase (EC 1.11.1.9), encoded by At4g31870. Imported from aragem model, gpr from Uniprot

MetaCyc:UTP and CTP de novo biosynthesis
- Adenosine 5-triphosphate + Uridine 5-phosphate <=> Adenosine 5-diphosphate + Uridine diphosphate in the chloroplast. ATP:UMP phosphotransferase (EC 2.7.4.14, 2.7.4.22), encoded by At3g18680.
- Adenosine 5-triphosphate + Uridine diphosphate => Adenosine 5-diphosphate + Uridine triphosphate in the chloroplast. ATP:UDP phosphotransferase (EC 2.7.4.6), encoded by ATAre_6_5G61300.

MetaCyc:glycine degradation
- Serine => Ammonia + Pyruvate in the chloroplast. L-serine ammonia-lyase (EC 4.3.1.19, 4.3.1.17), encoded by ATAre_6_3G18780.

MetaCyc:ethanol degradation II
- H2O, water + NAD+ + Acetaldehyde => NADH + Acetate + 2 H+, proton in the chloroplast. acetaldehyde:NAD+ oxidoreductase (EC 1.2.1.3, 1.2.1.5), encoded by At4g34240. Imported from aragem model, gpr from Uniprot
- Adenosine 5-triphosphate + CoA + Acetate => Diphosphate, Pyrophosphate + Adenosine 5-monophosphate + [FA0705] CoA 2:0 [Acetyl coenzyme A] in the chloroplast. Acetate:CoA ligase (AMP-forming) (EC 6.2.1.1), no gene assigned.

MetaCyc:L-glutamine degradation I
- H2O, water + Glutamine => Ammonia + Glutamate in the chloroplast. L-glutamine amidohydrolase (EC 1.4.7.1, 2.6.1.85, 6.3.4.2, 6.3.5.5), encoded by ATAre_6_2G27940 or ATAre_6_2G39970 or ATAre_6_5G13010 or ATAre_6_5G51700.

MetaCyc:superoxide radicals degradation
- 2 H+, proton + 2 Superoxide <=> O2, oxygen + Hydrogen peroxide in the chloroplast. superoxide:superoxide oxidoreductase (EC 1.15.1.1), encoded by ATAre_6_2G27260.
- 2 Hydrogen peroxide => 2 H2O, water + O2, oxygen in the chloroplast. hydrogen-peroxide:hydrogen-peroxide oxidoreductase (EC 1.11.1.21, 1.11.1.6), no gene assigned. Imported from aragem model, gpr from Uniprot

MetaCyc:malate-oxaloacetate shuttle I
- NAD+ + Malate <=> NADH + Oxaloacetate + H+, proton in the chloroplast. (S)-malate:NAD+ oxidoreductase (EC 1.1.1.37), encoded by ATAre_6_3G42870.

MetaCyc:malate-oxaloacetate shuttle II
- NAD+ + Malate <=> NADH + Oxaloacetate + H+, proton in the chloroplast. (S)-malate:NAD+ oxidoreductase (EC 1.1.1.37), encoded by ATAre_6_3G42870.
- NADP+ + Malate <=> NADPH + Oxaloacetate + H+, proton in the chloroplast. (S)-malate:NADP+ oxidoreductase (EC 1.1.1.82), encoded by ATAre_6_5G56490.

MetaCyc:L-aspartate biosynthesis
- alpha-Ketoglutarate, 2-Oxoglutarate + Aspartate <=> Glutamate + Oxaloacetate in the chloroplast. L-Aspartate:2-oxoglutarate aminotransferase (EC 2.6.1.1), encoded by ATAre_6_2G21880 or ATAre_6_4G38950.

MetaCyc:L-aspartate degradation I
- alpha-Ketoglutarate, 2-Oxoglutarate + Aspartate <=> Glutamate + Oxaloacetate in the chloroplast. L-Aspartate:2-oxoglutarate aminotransferase (EC 2.6.1.1), encoded by ATAre_6_2G21880 or ATAre_6_4G38950.

MetaCyc:L-homoserine biosynthesis
- Adenosine 5-triphosphate + Aspartate => Adenosine 5-diphosphate + Aspartyl-4-phosphate in the chloroplast. ATP:L-aspartate 4-phosphotransferase (EC 2.7.2.4), encoded by ATAre_6_1G37750 or ATAre_6_3G11070 or ATAre_6_4G27020 or ATAre_6_5G21100.
- NADP+ + Orthophosphate + Aspartate 4-semialdehyde <=> NADPH + H+, proton + Aspartyl-4-phosphate in the chloroplast. L-Aspartate-4-semialdehyde:NADP+ oxidoreductase (phosphorylating) (EC 1.2.1.11), no gene assigned.

MetaCyc:CMP phosphorylation
- Adenosine 5-triphosphate + Cytidine 5-monophosphate <=> Adenosine 5-diphosphate + CDP in the chloroplast. ATP:CMP phosphotransferase (EC 2.7.4.14, 2.7.4.25), no gene assigned. Imported from aragem model, gpr from Uniprot
- Adenosine 5-triphosphate + CDP => Adenosine 5-diphosphate + Cytidine triphosphate in the chloroplast. ATP:CDP phosphotransferase (EC 2.7.4.6), encoded by ATAre_6_5G61300.

MetaCyc:L-phenylalanine degradation III
- alpha-Ketoglutarate, 2-Oxoglutarate + Phenylalanine <=> Glutamate + Phenylpyruvate in the chloroplast. L-Phenylalanine:2-oxoglutarate aminotransferase (EC 2.6.1.1, 2.6.1.9), encoded by ATAre_6_2G21880 or ATAre_6_4G38950.

MetaCyc:pentose phosphate pathway (oxidative branch) I
- NADP+ + D-Glucose 6-phosphate => NADPH + 3 H+, proton + Glucono-delta-lactone-6-phosphate in the chloroplast. D-glucose-6-phosphate:NADP+ 1-oxidoreductase (EC 1.1.1.49), encoded by ATAre_6_1G18150 or ATAre_6_1G32390 or ATAre_6_5G20930 or ATAre_6_5G35820.
- H2O, water + Glucono-delta-lactone-6-phosphate => H+, proton + 6-Phospho-D-gluconate in the chloroplast. 6-Phosphogluconolactonase (EC 3.1.1.31), encoded by ATAre_6_5G31110.

MetaCyc:glycerol-3-phosphate shuttle
- NADH + H+, proton + glycerone phosphate => NAD+ + sn-Glycerol 3-phosphate in the chloroplast. sn-Glycerol-3-phosphate:NAD+ 2-oxidoreductase (EC 1.1.1.8), no gene assigned.

MetaCyc:glutathione biosynthesis
- Adenosine 5-triphosphate + Glutamate + Cysteine => Adenosine 5-diphosphate + Orthophosphate + gamma-L-Glutamyl-L-cysteine in the chloroplast. L-glutamate:L-cysteine gamma-ligase (ADP-forming) (EC 6.3.2.2), encoded by ATAre_6_4G30090.
- Adenosine 5-triphosphate + Glycine + gamma-L-Glutamyl-L-cysteine => Adenosine 5-diphosphate + Orthophosphate + Glutathione + 2 H+, proton in the chloroplast. gamma-L-glutamyl-L-cysteine:glycine ligase (ADP-forming) (EC 6.3.2.3), encoded by At5g27380. Imported from aragem model, gpr from Uniprot

MetaCyc:L-cysteine biosynthesis I
- Hydrosulfide + O-Acetyl-L-serine => Acetate + Cysteine in the chloroplast. O3-acetyl-L-serine:hydrogen-sulfide 2-amino-2-carboxyethyltransferase; (EC 2.5.1.47), encoded by ATAre_6_2G42500.

MetaCyc:L-leucine degradation I
- alpha-Ketoglutarate, 2-Oxoglutarate + L-Leucine <=> Glutamate + 4-Methyl-2-oxopentanoate in the chloroplast. L-Leucine:2-oxoglutarate aminotransferase (EC 2.6.1.42), encoded by ATAre_6_3G44950.

MetaCyc:mevalonate pathway I (eukaryotes and bacteria)
- [PR0101] Isopentenyl_diphosphate <=> Dimethylallyl_diphosphate in the chloroplast. isopentenyl-diphosphate Delta3-Delta2-isomerase (EC 5.3.3.2), encoded by ATAre_6_3G11840 or ATAre_6_5G24100.

MetaCyc:adenosine deoxyribonucleotides de novo biosynthesis I
- Adenosine 5-triphosphate + dADP => Adenosine 5-diphosphate + dATP in the chloroplast. ATP:dADP phosphotransferase (EC 2.7.4.6), encoded by ATAre_6_5G61300.

MetaCyc:purine deoxyribonucleosides salvage
- Adenosine 5-triphosphate + dADP => Adenosine 5-diphosphate + dATP in the chloroplast. ATP:dADP phosphotransferase (EC 2.7.4.6), encoded by ATAre_6_5G61300.
- Adenosine 5-triphosphate + H+, proton + dGDP => Adenosine 5-diphosphate + dGTP in the chloroplast. ATP:dGDP phosphotransferase (EC 2.7.4.6), encoded by At4g11010 or At4g23900 or At5g63310.

MetaCyc:photosynthesis light reactions I (plastocyanin)
- NADP+ + H+, proton + 2 Reduced ferredoxin <=> NADPH + 2 Oxidized ferredoxin in the chloroplast. Ferredoxin:NADP+ oxidoreductase (EC 1.18.1.2), encoded by ATAre_6_1G28410 and ATAre_6_5G64240.

MetaCyc:L-valine degradation I
- alpha-Ketoglutarate, 2-Oxoglutarate + L-Valine <=> Glutamate + 3-Methyl-2-oxobutanoate in the chloroplast. L-Valine:2-oxoglutarate aminotransferase (EC 2.6.1.42), encoded by ATAre_6_3G44950.

MetaCyc:L-phenylalanine biosynthesis III (cytosolic, plants)
- H+, proton + Prephenate <=> H2O, water + CO2, carbon dioxide + Phenylpyruvate in the chloroplast. prephenate hydro-lyase (decarboxylating; phenylpyruvate-forming) (EC 4.2.1.91, 4.2.1.51), encoded by ATAre_6_1G17040 or ATAre_6_2G26930 or ATAre_6_3G16850 or ATAre_6_5G29350.

MetaCyc:L-citrulline degradation
- Adenosine 5-triphosphate + Carbamate <=> Adenosine 5-diphosphate + H+, proton + Carbamoyl phosphate in the chloroplast. ATP:carbamate phosphotransferase (EC 6.3.5.5), encoded by ATAre_6_1G36500 or ATAre_6_3G27200 or ATAre_6_3G36580.
- L-Ornithine + Carbamoyl phosphate <=> Orthophosphate + L-Citrulline in the chloroplast. Carbamoyl-phosphate:L-ornithine carbamoyltransferase (EC 2.1.3.3), encoded by ATAre_6_1G66940.

MetaCyc:L-threonine biosynthesis
- Adenosine 5-triphosphate + Homoserine => Adenosine 5-diphosphate + H+, proton + O-Phosphohomoserine in the chloroplast. H-Ser kinase (EC 2.7.1.39), encoded by ATAre_6_2G17270.
- H2O, water + O-Phosphohomoserine => Orthophosphate + L-Threonine in the chloroplast. O-phospho-L-homoserine phosphate-lyase (adding water;L-threonine-forming) (EC 4.2.3.1), encoded by ATAre_6_1G64560 or ATAre_6_4G36870.

MetaCyc:L-serine biosynthesis I
- NAD+ + 3-Phosphoglycerate <=> NADH + H+, proton + 3-Phosphohydroxypyruvate in the chloroplast. 3-Phospho-D-glycerate:NAD+ 2-oxidoreductase (EC 1.1.1.95), encoded by ATAre_6_1G26360 or ATAre_6_3G28580 or ATAre_6_4G41370.
- alpha-Ketoglutarate, 2-Oxoglutarate + O-Phosphoserine <=> Glutamate + 3-Phosphohydroxypyruvate in the chloroplast. 3-Phosphoserine:2-oxoglutarate aminotransferase (EC 2.6.1.52), encoded by ATAre_6_2G17590 or ATAre_6_4G42760.

Fatty acid metabolism
- [FA0705] CoA 3:1;O2 [Malonyl-Coenzyme A] + holo-[acyl-carrier-protein] <=> CoA + Malonyl-acyl-carrier-protein in the chloroplast. malonyl-CoA:[acyl-carrier-protein] S-malonyltransferase (EC 2.3.1.39, 2.3.1.85, 2.3.1.86, 2.3.1.-), encoded by ATAre_6_2G29050.

MetaCyc:3-dehydroquinate biosynthesis I
- H2O, water + Phosphoenolpyruvate + Erythrose 4-phosphate <=> Orthophosphate + 3-Deoxy-D-arabino-heptulosonate-7-phosphate in the chloroplast. Phosphoenolpyruvate:D-erythrose-4-phosphate C-(1-carboxyvinyl)transferase (phosphate hydrolysing, 2-carboxy-2-oxoethyl-forming) (EC 2.5.1.54), encoded by ATAre_6_1G30640 or ATAre_6_4G40610 or ATAre_6_4G47000.
- 3-Deoxy-D-arabino-heptulosonate-7-phosphate => Orthophosphate + 3-Dehydroquinate in the chloroplast. 2-Dehydro-3-deoxy-D-arabino-heptonate 7-phosphate phosphate-lyase (cyclyzing) (EC 4.2.3.4), encoded by ATAre_6_5G64170.

MetaCyc:L-isoleucine degradation I
- alpha-Ketoglutarate, 2-Oxoglutarate + H+, proton + L-Isoleucine <=> Glutamate + (S)-3-Methyl-2-oxopentanoic acid in the chloroplast. L-Isoleucine:2-oxoglutarate aminotransferase (EC 2.6.1.42), encoded by ATAre_6_3G44950.

MetaCyc:UDP-N-acetyl-D-glucosamine biosynthesis II
- alpha-D-Glucose 6-phosphate <=> D-Fructose 6-phosphate in the chloroplast. alpha-D-Glucose 6-phosphate ketol-isomerase (EC 5.3.1.9), encoded by ATAre_6_4G31580.

MetaCyc:sucrose degradation III (sucrose invertase)
- alpha-D-Glucose 6-phosphate <=> D-Fructose 6-phosphate in the chloroplast. alpha-D-Glucose 6-phosphate ketol-isomerase (EC 5.3.1.9), encoded by ATAre_6_4G31580.

MetaCyc:gallate biosynthesis
- 3-Dehydroquinate <=> H2O, water + 3-Dehydroshikimate in the chloroplast. 3-dehydroquinate hydro-lyase (EC 4.2.1.10), encoded by ATAre_6_3G15490.

MetaCyc:L-proline biosynthesis I (from L-glutamate)
- L-glutamic <=> H2O, water + H+, proton + (S)-1-pyrroline-5-carboxylate in the chloroplast. (spontaneous), no gene assigned.

MetaCyc:L-proline biosynthesis III (from L-ornithine)
- L-glutamic <=> H2O, water + H+, proton + (S)-1-pyrroline-5-carboxylate in the chloroplast. (spontaneous), no gene assigned.
- alpha-Ketoglutarate, 2-Oxoglutarate + L-Ornithine + H+, proton <=> Glutamate + L-glutamic in the chloroplast. L-ornithine:2-oxo-acid aminotransferase (EC 2.6.1.13), no gene assigned. Evidence and GPR from Uniprot or BRENDA

MetaCyc:L-proline degradation I
- L-glutamic <=> H2O, water + H+, proton + (S)-1-pyrroline-5-carboxylate in the chloroplast. (spontaneous), no gene assigned.

MetaCyc:seleno-amino acid biosynthesis (plants)
- O-Acetyl-L-serine + Hydrogen selenide => Acetate + H+, proton + L-Selenocysteine in the chloroplast. O3-Acetyl-L-serine acetate-lyase (adding hydrogen sulfide) (EC 2.5.1.47), encoded by ATAre_6_2G42500.
- H2O, water + L-Selenocystathionine => Ammonia + Pyruvate + Selenohomocysteine in the chloroplast. selenocystathionine L-homocysteine-lyase (deaminating) (EC 4.4.1.13), encoded by At3g57050.

MetaCyc:beta-carotene biosynthesis
- Lycopene => gamma-carotene in the chloroplast. carotenoid beta-end group lyase (decyclizing) (EC 5.5.1.19), no gene assigned.
- gamma-carotene => beta-Carotene in the chloroplast. carotenoid beta-end group lyase (decyclizing) (EC 5.5.1.19), no gene assigned.

MetaCyc:violaxanthin, antheraxanthin and zeaxanthin interconversion
- O2, oxygen + 2 H+, proton + 2 Reduced ferredoxin + Zeaxanthin => H2O, water + 2 Oxidized ferredoxin + Antheraxanthin in the chloroplast. zeaxanthin,NADH:oxygen oxidoreductase (EC 1.14.15.21), encoded by ATAre_6_5G65090.
- O2, oxygen + 2 H+, proton + 2 Reduced ferredoxin + Antheraxanthin => H2O, water + 2 Oxidized ferredoxin + Violaxanthin in the chloroplast. zeaxanthin,NADH:oxygen oxidoreductase (EC 1.14.15.21), encoded by ATAre_6_5G65090.

MetaCyc:neoxanthin biosynthesis
- Violaxanthin <=> neoxanthin in the chloroplast. violaxanthin-neoxanthin isomerase (epoxide-opening) (EC 5.3.99.9), no gene assigned.
- neoxanthin <=> 9'-cis-Neoxanthin in the chloroplast. rxn04758 (EC 1.14.15.24), encoded by ATAre_6_4G32650 or ATAre_6_5G50840.

MetaCyc:abscisic acid biosynthesis
- O2, oxygen + 9'-cis-Neoxanthin <=> Xanthoxin + C25-Allenic-apo-aldehyde in the chloroplast. 9'-cis-Neoxanthin:9-cis-epoxycarotenoid dioxygenase (EC 1.13.11.51), encoded by ATAre_6_3G23450.

MetaCyc:zeaxanthin biosynthesis
- O2, oxygen + 2 H+, proton + 2 Reduced ferredoxin + beta-Carotene => H2O, water + 2 Oxidized ferredoxin + beta-Cryptoxanthin in the chloroplast. beta-carotene,reduced ferredoxin [iron-sulfur] cluster:oxygen 3-oxidoreductase (EC 1.14.15.24), encoded by ATAre_6_4G32650 or ATAre_6_5G50840.
- O2, oxygen + 2 H+, proton + 2 Reduced ferredoxin + beta-Cryptoxanthin => H2O, water + 2 Oxidized ferredoxin + Zeaxanthin in the chloroplast. beta-cryptoxanthin,reduced ferredoxin [iron-sulfur] cluster:oxygen 3-oxidoreductase (EC 1.14.15.24), encoded by ATAre_6_4G32650 or ATAre_6_5G50840.

MetaCyc:GDP-alpha-D-glucose biosynthesis
- beta-D-glucose 6-phosphate <=> Glucose 1-phosphate in the chloroplast. Phosphoglucomutase (EC 5.4.2.2), encoded by ATAre_6_5G50090.
- 2 H+, proton + Glucose 1-phosphate <=> D-Glucose 6-phosphate in the chloroplast. alpha-D-glucose 1,6-phosphomutase (EC 5.4.2.2), encoded by ATAre_6_5G50090.

MetaCyc:dTDP-beta-L-rhamnose biosynthesis
- beta-D-glucose 6-phosphate <=> Glucose 1-phosphate in the chloroplast. Phosphoglucomutase (EC 5.4.2.2), encoded by ATAre_6_5G50090.
- 2 H+, proton + Glucose 1-phosphate <=> D-Glucose 6-phosphate in the chloroplast. alpha-D-glucose 1,6-phosphomutase (EC 5.4.2.2), encoded by ATAre_6_5G50090.

MetaCyc:ascorbate glutathione cycle
- Hydrogen peroxide + 2 Ascorbate => 2 H2O, water + 2 Monodehydroascorbate in the chloroplast. L-ascorbate peroxidase (EC 1.11.1.11), encoded by ATAre_6_1G68980 or ATAre_6_4G16130.

MetaCyc:CO2 fixation into oxaloacetate (anaplerotic)
- H+, proton + Bicarbonate <=> H2O, water + CO2, carbon dioxide in the chloroplast. carbonate hydro-lyase (carbon-dioxide-forming) (EC 4.2.1.1), encoded by ATAre_6_3G10560.

MetaCyc:cyanate degradation
- H+, proton + Bicarbonate <=> H2O, water + CO2, carbon dioxide in the chloroplast. carbonate hydro-lyase (carbon-dioxide-forming) (EC 4.2.1.1), encoded by ATAre_6_3G10560.

MetaCyc:sulfate activation for sulfonation
- Adenosine 5-triphosphate + Sulfate + H+, proton => Diphosphate, Pyrophosphate + Adenosine 5-phosphosulfate in the chloroplast. ATP sulfurylase (EC 2.7.7.4), encoded by ATAre_6_3G31980 or ATAre_6_4G21870 or ATAre_6_5G42560.
- Adenosine 5-triphosphate + 3 H+, proton + Adenosine 5-phosphosulfate => Adenosine 5-diphosphate + 3'-Phosphoadenylyl sulfate in the chloroplast. ATP:adenylylsulfate 3'-phosphotransferase (EC 2.7.1.25), encoded by At2g14750 or At4g39940 or At5g67520. Imported from aragem model, gpr from Uniprot

MetaCyc:UMP biosynthesis I
- H2O, water + 2 Adenosine 5-triphosphate + Glutamine + Bicarbonate => 2 Adenosine 5-diphosphate + Orthophosphate + Glutamate + 2 H+, proton + Carbamoyl phosphate in the chloroplast. CBP synthase (EC 6.3.5.5), encoded by (ATAre_6_1G36500 and ATAre_6_3G27200) or (ATAre_6_1G36500 and ATAre_6_3G36580).

UMP synthesis
- H2O, water + 2 Adenosine 5-triphosphate + Glutamine + Bicarbonate => 2 Adenosine 5-diphosphate + Orthophosphate + Glutamate + 2 H+, proton + Carbamoyl phosphate in the chloroplast. CBP synthase (EC 6.3.5.5), encoded by (ATAre_6_1G36500 and ATAre_6_3G27200) or (ATAre_6_1G36500 and ATAre_6_3G36580).

MetaCyc:L-glutamine biosynthesis I
- Adenosine 5-triphosphate + Ammonia + Glutamate => Adenosine 5-diphosphate + Orthophosphate + Glutamine + H+, proton in the chloroplast. Gln synthetase (EC 6.3.1.2), encoded by ATAre_6_5G35690.

glutamine synthesis
- Adenosine 5-triphosphate + Ammonia + Glutamate => Adenosine 5-diphosphate + Orthophosphate + Glutamine + H+, proton in the chloroplast. Gln synthetase (EC 6.3.1.2), encoded by ATAre_6_5G35690.

THF recycling
- Adenosine 5-triphosphate + Formate + 5,6,7,8-Tetrahydrofolate => Adenosine 5-diphosphate + Orthophosphate + 10-Formyltetrahydrofolate in the chloroplast. For-THF ligase (EC 6.3.4.3), no gene assigned.

MetaCyc:NADP biosynthesis
- Adenosine 5-triphosphate + NAD+ => NADP+ + Adenosine 5-diphosphate + H+, proton in the chloroplast. NAD kinase (EC 2.7.1.23), encoded by ATAre_6_1G29840.

NADP synthesis
- Adenosine 5-triphosphate + NAD+ => NADP+ + Adenosine 5-diphosphate + H+, proton in the chloroplast. NAD kinase (EC 2.7.1.23), encoded by ATAre_6_1G29840.

MetaCyc:nitrate reduction II (assimilatory)
- 8 H+, proton + Nitrite + 6 Reduced ferredoxin => 2 H2O, water + Ammonia + 6 Oxidized ferredoxin in the chloroplast. Fd-NO2 reductase (EC 1.7.7.1), encoded by ATAre_6_2G16030.

nitrate assimilation
- 8 H+, proton + Nitrite + 6 Reduced ferredoxin => 2 H2O, water + Ammonia + 6 Oxidized ferredoxin in the chloroplast. Fd-NO2 reductase (EC 1.7.7.1), encoded by ATAre_6_2G16030.

pyrophosphate recycling
- H2O, water + Diphosphate, Pyrophosphate => 2 Orthophosphate + H+, proton in the chloroplast. inorganic PPiase (EC 3.6.1.1), encoded by ATAre_6_5G17960.
- Uridine triphosphate + H+, proton + Glucose 1-phosphate <=> Diphosphate, Pyrophosphate + UDP-Glucose in the chloroplast. UDPG pyrophosphorylase (EC 2.7.7.9), encoded by ATAre_6_3G51110.

NAD synthesis
- glycerone phosphate + iminoaspartate => 2 H2O, water + Orthophosphate + H+, proton + quinolinate in the chloroplast. Quinolinate synthase (EC 2.5.1.72), encoded by ATAre_6_5G48630.
- 2 H+, proton + 5-Phosphoribosyl 1-pyrophosphate + quinolinate => CO2, carbon dioxide + Diphosphate, Pyrophosphate + Nicotinic acid ribonucleotide in the chloroplast. quinolinic acid phosphoribosyltransferase (EC 2.4.2.19), no gene assigned.

PRPP synthesis
- Adenosine 5-triphosphate + D-Ribose 5-phosphate => Adenosine 5-monophosphate + H+, proton + 5-Phosphoribosyl 1-pyrophosphate in the chloroplast. R5P diphosphokinase (EC 2.7.6.1), encoded by ATAre_6_1G19520 or ATAre_6_1G38740 or ATAre_6_2G34100 or ATAre_6_2G43250.

ADN salvage
- Adenosine 5-triphosphate + D-Ribose => Adenosine 5-diphosphate + H+, proton + D-Ribose 5-phosphate in the chloroplast. Ribokinase (EC 2.7.1.15), encoded by ATAre_6_1G25810.

pyruvate decarboxylation
- (R)-N6-lipoyl-L-lysyl-[protein] + 2-(alpha-Hydroxyethyl)thiamine diphosphate => ThPP, Thiamine pyrophosphate + (R)-N6-(S8-acetyldihydrolipoyl)-L-lysine residue in the chloroplast. Pyr dehydrogenase (EC 1.2.4.1), encoded by ATAre_6_1G10090 or ATAre_6_1G36710 or ATAre_6_2G33330.
- CoA + (R)-N6-(S8-acetyldihydrolipoyl)-L-lysine residue <=> [FA0705] CoA 2:0 [Acetyl coenzyme A] + (R)-N6-dihydrolipoyl-L-lysyl-(protein) in the chloroplast. DHL acetyltransferase (EC 2.3.1.12), encoded by ATAre_6_1G40310 or ATAre_6_3G34650.

MetaCyc:UDP-alpha-D-galactose biosynthesis
- UDP-Glucose <=> UDP-alpha-D-galactose in the chloroplast. UDPG epimerase (EC 5.1.3.2), encoded by ATAre_6_2G37770.

UDP-galactose synthesis
- UDP-Glucose <=> UDP-alpha-D-galactose in the chloroplast. UDPG epimerase (EC 5.1.3.2), encoded by ATAre_6_2G37770.

lysophosphatidic acid synthesis, chloroplast
- sn-Glycerol 3-phosphate [chloroplast] + [FA0706] 16:0-acp [Hexadecanoyl-[acyl-carrier-protein]] [chloroplast] => holo-[acyl-carrier-protein] [chloroplast] + [GP1005] LPA(16:0/0:0) [chloroplastMembrane]. glycerol 3-phosphate acyltransferase (EC 2.3.1.15), encoded by ATAre_6_1G38550. PMID 16774646.
- sn-Glycerol 3-phosphate [chloroplast] + [FA0706] 18:1(9Z)-acp [Oleoyl-(acyl-carrier-protein)] [chloroplast] => holo-[acyl-carrier-protein] [chloroplast] + [GP1005] LPA(18:1(9Z)/0:0), prokaryotic [chloroplastMembrane]. glycerol 3-phosphate acyltransferase (EC 2.3.1.15), encoded by ATAre_6_1G38550. PMID 16774646.

phosphatidic acid synthesis, chloroplast
- [FA0706] 16:0-acp [Hexadecanoyl-[acyl-carrier-protein]] [chloroplast] + [GP1005] LPA(16:0/0:0) [chloroplastMembrane] => holo-[acyl-carrier-protein] [chloroplast] + [GP1001] PA(16:0/16:0) [chloroplastMembrane]. 1-acyl-sn-glycerol-3-phosphate acyltransferase (EC 2.3.1.n4), encoded by ATAre_6_4G37580. PMID 15169931.
- [FA0706] 16:0-acp [Hexadecanoyl-[acyl-carrier-protein]] [chloroplast] + [GP1005] LPA(18:1(9Z)/0:0), prokaryotic [chloroplastMembrane] => holo-[acyl-carrier-protein] [chloroplast] + [GP1001] PA(18:1(9Z)/16:0), prokaryotic [chloroplastMembrane]. 1-acyl-sn-glycerol-3-phosphate acyltransferase (EC 2.3.1.n4), encoded by ATAre_6_4G37580. PMID 15169931.

CDP-diacylglycerol synthesis, chloroplast
- Cytidine triphosphate [chloroplast] + H+, proton [chloroplast] + [GP1001] PA(18:1(9Z)/16:0), prokaryotic [chloroplastMembrane] => Diphosphate, Pyrophosphate [chloroplast] + [GP1301] CDP-DG(18:1(9Z)/16:0), prokaryotic [chloroplastMembrane]. CDP-diacylglycerol synthase (EC 2.7.7.41), encoded by ATAre_6_2G43880 or ATAre_6_3G55380.

phosphatidylglycerophosphate synthesis, chloroplast
- sn-Glycerol 3-phosphate [chloroplast] + [GP1301] CDP-DG(18:1(9Z)/16:0), prokaryotic [chloroplastMembrane] => Cytidine 5-monophosphate [chloroplast] + H+, proton [chloroplast] + [GP0501] PGP(18:1(9Z)/16:0), prokaryotic [chloroplastMembrane]. phosphatidylglycerol-phosphate synthase (EC 2.7.8.5), encoded by ATAre_6_2G37950.

sulfolipid synthesis, eukaryotic pathway
- UDP-6-sulfoquinovose [chloroplast] + [GL0201] DG(16:0/18:2(9Z,12Z)), eukaryotic [chloroplastMembrane] => Uridine diphosphate [chloroplast] + H+, proton [chloroplast] + [GL0501] SQDG(16:0/18:2(9Z,12Z)), eukaryotic [chloroplastMembrane]. sulfoquinovosyl transferase (EC 2.4.1.-), encoded by ATAre_6_5G10240.
- O2, oxygen [chloroplast] + 2 H+, proton [chloroplast] + 2 Reduced ferredoxin [chloroplast] + [GL0501] SQDG(16:0/18:2(9Z,12Z)), eukaryotic [chloroplastMembrane] => 2 H2O, water [chloroplast] + 2 Oxidized ferredoxin [chloroplast] + [GL0501] SQDG(16:0/18:3(9Z,12Z,15Z)), eukaryotic [chloroplastMembrane]. sn-2 acyl-lipid omega-3 desaturase, chloroplastic (EC 1.14.19.35), encoded by ATAre_6_3G19990 or ATAre_6_5G14330. PMID 15545277.

MetaCyc:sulfoquinovosyl diacylglycerol biosynthesis
- UDP-Glucose + H+, proton + Sulfite => H2O, water + UDP-6-sulfoquinovose in the chloroplast. UDP-sulfoquinovose synthase (EC 3.13.1.1), encoded by ATAre_6_4G40150.

lipid remodeling, heat shock stress
- H2O, water [chloroplast] + [GL0501] MGDG(18:3(9Z,12Z,15Z)/16:3(7Z,10Z,13Z)), prokaryotic [chloroplastMembrane] => H+, proton [chloroplast] + [FA0101] FA 18:3(9Z,12Z,15Z) [chloroplastMembrane] + [GL0401] MGMG(0:0/16:3(7Z,10Z,13Z)) [chloroplast]. heat Inducible Lipase (EC 3.1.1.-), no gene assigned.

MetaCyc:alpha-linolenate metabolites biosynthesis
- O2, oxygen [chloroplast] + [FA0101] FA 18:3(9Z,12Z,15Z) [chloroplastMembrane] => [FA0200] FA 18:3;O2 [(9Z,11E,15Z)-(13S)-Hydroperoxyoctadeca-9,11,15-trienoate] [chloroplastMembrane]. 13-lipoperoxidase (EC 1.13.11.12), encoded by ATAre_6_1G59650 or ATAre_6_1G64300 or ATAre_6_3G40930.

MetaCyc:traumatin and (Z)-3-hexen-1-yl acetate biosynthesis
- O2, oxygen [chloroplast] + [FA0101] FA 18:3(9Z,12Z,15Z) [chloroplastMembrane] => [FA0200] FA 18:3;O2 [(9Z,11E,15Z)-(13S)-Hydroperoxyoctadeca-9,11,15-trienoate] [chloroplastMembrane]. 13-lipoperoxidase (EC 1.13.11.12), encoded by ATAre_6_1G59650 or ATAre_6_1G64300 or ATAre_6_3G40930.

MetaCyc:geranyl diphosphate biosynthesis
- [PR0101] Isopentenyl_diphosphate + Dimethylallyl_diphosphate => Diphosphate, Pyrophosphate + Geranyl_diphosphate in the chloroplast. dimethylallyltranstransferase_d0 (EC 2.5.1.1), no gene assigned.

MetaCyc:trans, trans-farnesyl diphosphate biosynthesis
- [PR0101] Isopentenyl_diphosphate + Dimethylallyl_diphosphate => Diphosphate, Pyrophosphate + Geranyl_diphosphate in the chloroplast. dimethylallyltranstransferase_d0 (EC 2.5.1.1), no gene assigned.
- [PR0101] Isopentenyl_diphosphate + Geranyl_diphosphate => Diphosphate, Pyrophosphate + [PR010301] trans_trans-Farnesyl_diphosphate in the chloroplast. (2E,6E)-farnesyl diphosphate synthase (EC 2.5.1.10), encoded by ATAre_6_3G23510 or ATAre_6_3G23540 or ATAre_6_3G23560 or ATAre_6_3G37910 or (ATAre_6_2G18530 and ATAre_6_4G45540) or (ATAre_6_4G43870 and ATAre_6_4G45540).

MetaCyc:polyisoprenoid biosynthesis
- [PR0101] Isopentenyl_diphosphate + Geranyl_diphosphate => Diphosphate, Pyrophosphate + [PR010301] trans_trans-Farnesyl_diphosphate in the chloroplast. (2E,6E)-farnesyl diphosphate synthase (EC 2.5.1.10), encoded by ATAre_6_3G23510 or ATAre_6_3G23540 or ATAre_6_3G23560 or ATAre_6_3G37910 or (ATAre_6_2G18530 and ATAre_6_4G45540) or (ATAre_6_4G43870 and ATAre_6_4G45540).

MetaCyc:geranylgeranyl diphosphate biosynthesis
- [PR0101] Isopentenyl_diphosphate + [PR010301] trans_trans-Farnesyl_diphosphate <=> Diphosphate, Pyrophosphate + Geranylgeranyl_diphosphate in the chloroplast. geranylgeranyl pyrophosphate synthetase d0 (EC 2.5.1.29), encoded by At1g17050 or At1g78510 or ATAre_6_2G18530 or ATAre_6_3G23510 or ATAre_6_3G23540 or ATAre_6_3G23560 or ATAre_6_3G37910 or ATAre_6_4G43870 or (ATAre_6_2G18530 and ATAre_6_4G45540) or (ATAre_6_4G43870 and ATAre_6_4G45540).

MetaCyc:plaunotol biosynthesis
- [PR0101] Isopentenyl_diphosphate + [PR010301] trans_trans-Farnesyl_diphosphate <=> Diphosphate, Pyrophosphate + Geranylgeranyl_diphosphate in the chloroplast. geranylgeranyl pyrophosphate synthetase d0 (EC 2.5.1.29), encoded by At1g17050 or At1g78510 or ATAre_6_2G18530 or ATAre_6_3G23510 or ATAre_6_3G23540 or ATAre_6_3G23560 or ATAre_6_3G37910 or ATAre_6_4G43870 or (ATAre_6_2G18530 and ATAre_6_4G45540) or (ATAre_6_4G43870 and ATAre_6_4G45540).

MetaCyc:alpha-carotene biosynthesis
- Lycopene => delta-Carotene in the chloroplast. carotenoid psi-end group lyase (decyclizing); 5.5.1.18, encoded by ATAre_6_5G55190.
- delta-Carotene => alpha-Carotene in the chloroplast. carotenoid beta-end group lyase (decyclizing); 5.5.1.19, no gene assigned.